1226325.0 (lanl/friendlyNets): glycine biosynthesis II
Organism: Clostridium sp. KLE 1755
3 reactions.
The model file names no subsystems; reactions are grouped by the subsystem or pathway that their identifiers have in BiGG, VMH, KEGG or MetaCyc, so a group may be only a fragment of its pathway.

reaction | equation | compartment | EC | gene rule | PMID
RXN-8629 | DIHYDROLIPOYL-GCVH + NAD → PROTEIN-LIPOYLLYSINE + NADH + H+ | cytosol | 1.8.1.4 | - | -
glycine:H-protein-lipoyllysine oxidoreductase (decarboxylating, acceptor-amino-methylating) | Glycine + H+ + PROTEIN-LIPOYLLYSINE → CO2 + AMINOMETHYLDIHYDROLIPOYL-GCVH | cytosol | 1.4.4.2 | - | -
[protein]-8-S-aminomethyldihydrolipoyllysine:tetrahydrofolate aminomethyltransferase (ammonia-forming) | AMINOMETHYLDIHYDROLIPOYL-GCVH + Tetrahydrofolate → NH3 + 5-10-Methylenetetrahydrofolate + DIHYDROLIPOYL-GCVH | cytosol | 2.1.2.10 | - | -